103621.21 (emmamglass/ProbioticsAndWomensHealth): Primary bile acid biosynthesis
Organism: Actinomyces urogenitalis
5 reactions and 1 gene.
The model file names no subsystems; reactions are grouped by the subsystem or pathway that their identifiers have in BiGG, VMH, KEGG or MetaCyc, so a group may be only a fragment of its pathway.
Gene identifiers with a prefix, such as pep:AQ505_11920, appear to be sequence matches in KEGG and can belong to other species.

reaction | equation | compartment | EC | gene rule | PMID
cholest-5-ene-3beta,7alpha,25-triol:NAD+ 3-oxidoreductase | 7alpha,25-Dihydroxycholesterol + NAD <-> 7alpha,25-Dihydroxy-4-cholesten-3-one + NADH + H+ | cytosol | 1.1.1.181 | pep:AQ505_11920 | -
3beta-hydroxy-delta5-C27-steroid oxidoreductase | 7alpha-Hydroxycholesterol + NAD <-> 7alpha-Hydroxycholest-4-en-3-one + NADH + H+ | cytosol | 1.1.1.181 | pep:AQ505_11920 | -
3beta,7alpha-dihydroxy-5-cholestenoate:NAD+ 3-oxidoreductase | 3beta,7alpha-Dihydroxy-5-cholestenoate + NAD <-> 7alpha-Hydroxy-3-oxo-4-cholestenoate + NADH + H+ | cytosol | 1.1.1.181 | pep:AQ505_11920 | -
7alpha,27-dihydroxycholesterol:NAD+ 3-oxidoreductase | 7alpha,27-Dihydroxycholesterol + NAD <-> 7alpha,26-Dihydroxy-4-cholesten-3-one + NADH + H+ | cytosol | 1.1.1.181 | pep:AQ505_11920 | -
(24S)-cholest-5-ene-3beta,7alpha,24-triol:NAD+ 3-oxidoreductase | (24S)-Cholest-5-ene-3beta,7alpha,24-triol + NAD <-> 7alpha,24-Dihydroxy-4-cholesten-3-one + NADH + H+ | cytosol | 1.1.1.181 | pep:AQ505_11920 | -